myb71_corrected (jotech/gapseq): Anthocyanin biosynthesis
Organism: an organism or community that the file does not name
6 reactions and 1 gene.
The model file names no subsystems; reactions are grouped by the subsystem or pathway that their identifiers have in BiGG, VMH, KEGG or MetaCyc, so a group may be only a fragment of its pathway.

- 4-Coumaroyl-CoA + Pelargonin -> CoA + Pelargonidin 3-O-beta-D-glucoside 5-O-(6-coumaroyl-beta-D-glucoside) in the cytosol_0. hydroxycinnamoyl CoA anthocyanidin 3 5 diglucoside 5 O glucoside 6 O hydroxycinnamoyltransferase (EC 2.3.1.153), encoded by fig|6666666.289771.peg.4174.
- Caffeoyl-CoA + Cyanin -> CoA + Cyanidin 3-glucoside 5-caffeoylglucoside in the cytosol_0. hydroxycinnamoyl CoA anthocyanidin 3 5 diglucoside 5 O glucoside 6 O hydroxycinnamoyltransferase (EC 2.3.1.153), encoded by fig|6666666.289771.peg.4174.
- Caffeoyl-CoA + Delphin -> CoA + Delphinidin 3-glucoside 5-caffoyl-glucoside in the cytosol_0. hydroxycinnamoyl CoA anthocyanidin 3 5 diglucoside 5 O glucoside 6 O hydroxycinnamoyltransferase (EC 2.3.1.153), encoded by fig|6666666.289771.peg.4174.
- 4-Coumaroyl-CoA + Delphin -> CoA + Delphinidin 3-O-beta-D-glucoside 5-O-(6-coumaroyl-beta-D-glucoside) in the cytosol_0. hydroxycinnamoyl CoA anthocyanidin 3 5 diglucoside 5 O glucoside 6 O hydroxycinnamoyltransferase (EC 2.3.1.153), encoded by fig|6666666.289771.peg.4174.
- Caffeoyl-CoA + Pelargonin -> CoA + Pelargonidin 3-glucoside 5-caffeoylglucoside in the cytosol_0. hydroxycinnamoyl CoA anthocyanidin 3 5 diglucoside 5 O glucoside 6 O hydroxycinnamoyltransferase (EC 2.3.1.153), encoded by fig|6666666.289771.peg.4174.
- 4-Coumaroyl-CoA + Cyanin -> CoA + Cyanidin 3-O-beta-D-glucoside 5-O-(6-coumaroyl-beta-D-glucoside) in the cytosol_0. hydroxycinnamoyl CoA anthocyanidin 3 5 diglucoside 5 O glucoside 6 O hydroxycinnamoyltransferase (EC 2.3.1.153), encoded by fig|6666666.289771.peg.4174.